Folate biosynthesis in Gardnerella vaginalis
Subsystem of 2702.423 (emmamglass/bacterialvaginosis_interactions), a genome-scale metabolic model of Gardnerella vaginalis. It holds 8 reactions and 5 genes.
The model file names no subsystems; reactions are grouped by the subsystem or pathway that their identifiers have in BiGG, VMH, KEGG or MetaCyc, so a group may be only a fragment of its pathway.
Gene identifiers with a prefix, such as gvg:HMPREF0421_20443, appear to be sequence matches in KEGG and can belong to other species.

reaction | equation | compartment | EC | gene rule | PMID
Dihydroneopterin Aldolase | Dihydroneopterin ⇌ Glycolaldehyde + 6-hydroxymethyl dihydropterin | cytosol | 4.1.2.25 | gvg:HMPREF0421_20443 | -
2-amino-4-hydroxy-6-hydroxymethyldihydropteridine diphosphokinase | 6-hydroxymethyl dihydropterin + ATP ⇌ 2-Amino-4-hydroxy-6-hydroxymethyl-7-8-dihydropteridinediphosphate + AMP + 2 H+ | cytosol | 2.7.6.3 | gvg:HMPREF0421_20443 | -
Gtp 8,9-Hydrolase | H2O + GTP → Formamidopyrimidine nucleoside triphosphate + H+ | cytosol | 3.5.4.16 | ful:C4N20_06915 | -
Formamidopyrimidine Nucleoside Triphosphate Amidohydrolase | H2O + Formamidopyrimidine nucleoside triphosphate ⇌ 2,5-Diaminopyrimidine nucleoside triphosphate + Formate + H+ | cytosol | 3.5.4.16 | ful:C4N20_06915 | -
2,5-Diaminopyrimidine Nucleoside Triphosphate Mutase | 2,5-Diaminopyrimidine nucleoside triphosphate ⇌ 2,5-Diamino-6-(5'-triphosphoryl-3',4'-trihydroxy-2'-oxopentyl)- amino-4-oxopyrimidine | cytosol | 3.5.4.16 | ful:C4N20_06915 | -
2-Amino-4-Hydroxy-6-(Erythro-1,2,3-Trihydroxypropyl) Dihydropteridine Triphosphate Hydrolase | 2,5-Diamino-6-(5'-triphosphoryl-3',4'-trihydroxy-2'-oxopentyl)- amino-4-oxopyrimidine → 7,8-Dihydroneopterin 3'-triphosphate + H2O | cytosol | 3.5.4.16 | ful:C4N20_06915 | -
Aminodeoxychorismate Synthase | Chorismate + L-Glutamine ⇌ ADC + L-Glutamate | cytosol | 2.6.1.85 | rha:RHA1_ro06665 or hco:LOKO_02855 | -
7,8-dihydrofolate synthetase | Dihydropteroate + ATP + L-Glutamate → ADP + Phosphate + H+ + Dihydrofolate | cytosol | 6.3.2.12, 6.3.2.17 | gvg:HMPREF0421_21186 | -